1261059.4 (emmamglass/Gardnerella_Pangenome): Nicotinate and nicotinamide metabolism
Organism: Gardnerella pickettii JCP7659
10 reactions and 13 genes.
The model file names no subsystems; reactions are grouped by the subsystem or pathway that their identifiers have in BiGG, VMH, KEGG or MetaCyc, so a group may be only a fragment of its pathway.
Identifiers like gvg:HMPREF0421_20594 are KEGG genes, often of other species, which seem to stand in for this genome's matching genes.

1. Rxnbwi-19.X, EC 2.7.1.23
   ATP + NAD <-> NADP + ADP + H+  (cytosol)
   Genes: gvg:HMPREF0421_20594

2. Nicotinamide ribonucleotide phosphohydrolase, EC 3.1.3.5
   H2O + Nicotinamide ribonucleotide <-> Phosphate + N-Ribosylnicotinamide  (cytosol)
   Genes: bih:BIP78_1623

3. N-ribosylnicotinamide ribohydrolase, EC 3.2.2.-, 3.2.2.1
   N-Ribosylnicotinamide + H2O -> Nicotinamide + beta-D-Ribofuranose + H+  (cytosol)
   Genes: gva:HMPREF0424_0577 or gvh:HMPREF9231_1032 or bbv:HMPREF9228_1466 or gva:HMPREF0424_1044 or gvg:HMPREF0421_21146

4. Nicotinamidase, EC 3.5.1.19, 3.5.1.4
   H2O + Nicotinamide <-> Niacin + NH3  (cytosol)
   Genes: tep:TepRe1_1603

5. Nicotinate Phosphoribosyltransferase, EC 2.4.2.11
   PPi + Nicotinate ribonucleotide <-> PRPP + Niacin  (cytosol)
   Genes: aaxa:NCTC10138_01451

6. Atp:Nicotinamide-Nucleotide Adenylyltransferase, Nucleus, EC 2.7.7.1, 2.7.7.18
   ATP + Nicotinamide ribonucleotide <-> NAD + PPi  (cytosol)
   Genes: gvg:HMPREF0421_20862 or mul:MUL_3692

7. Nicotinamide-D-ribonucleotide amidohydrolase, EC 3.5.1.42
   H2O + Nicotinamide ribonucleotide <-> NH3 + Nicotinate ribonucleotide  (cytosol)
   Genes: gvg:HMPREF0421_20869

8. Nicotinate D-ribonucleotide phosphohydrolase, EC 3.1.3.5
   Nicotinate ribonucleotide + H2O -> Nicotinate D-ribonucleoside + Phosphate  (cytosol)
   Genes: bih:BIP78_1623

9. Atp:Nicotinamide-Nucleotide Adenylyltransferase, Nucleus, EC 2.7.7.1, 2.7.7.18
   ATP + Nicotinate ribonucleotide -> PPi + Deamido-NAD  (cytosol)
   Genes: gvg:HMPREF0421_20862 or mul:MUL_3692

10. Nad(+) Synthase (Glutamine-Hydrolysing), EC 6.3.5.1
   Deamido-NAD + H2O + ATP + L-Glutamine -> NAD + PPi + AMP + L-Glutamate + 2 H+  (cytosol)
   Genes: gvg:HMPREF0421_20632

Genes: gva:HMPREF0424_0577, gvh:HMPREF9231_1032, bbv:HMPREF9228_1466, gva:HMPREF0424_1044, gvg:HMPREF0421_21146, tep:TepRe1_1603, gvg:HMPREF0421_20632, gvg:HMPREF0421_20594, bih:BIP78_1623, aaxa:NCTC10138_01451, gvg:HMPREF0421_20862, mul:MUL_3692, gvg:HMPREF0421_20869